One subsystem of AGORA2 Salmonella enterica subsp enterica serovar Newport str CVM N18486, a genome-scale metabolic model of Salmonella enterica subsp enterica serovar Newport str CVM N18486, version 2.01: 9 reactions and 10 genes.

1. 4 hydroxybenzoate carboxy lyase phenol forming
   4-hydroxybenzoate + H+ ⇌ CO2 + Phenol  (cytosol)
   Genes: SEEN486_RS08195

2. Aryl dialkyl phosphate hydrolase
   Aryl dialkyl phosphate + H2O ⇌ Dialkyl phosphate + H+ + Phenol  (cytosol)
   Genes: SEEN486_RS11615 or WP_001530701.1

3. 4-Nitrophenyl phosphate phosphohydrolase, EC 3.1.3.1, 3.1.3.2, 3.1.3.41
   4-nitrophenyl phosphate(2-) + H2O → H+ + phosphate + 4-Hydroxynitrobenzene, p-Nitrophenol  (cytosol)
   Genes: WP_000985570.1 or WP_000217910.1

4. ATP:anthranilate N-adenylyltransferase
   anthranilate + ATP ⇌ N-Adenylylanthranilate + Diphosphate  (cytosol)
   Genes: SEEN486_RS10465

5. 4-aminobenzoate,NADPH:oxygen oxidoreductase (1-hydroxylating, decarboxylating)
   4-Aminobenzoate + 2 H+ + NADPH + O2 → 4-Aminophenol + CO2 + H2O + NADP+  (cytosol)
   Genes: SEEN486_RS14790

6. 4-aminobenzoate,NADH:oxygen oxidoreductase (1-hydroxylating, decarboxylating)
   4-Aminobenzoate + 2 H+ + NADH + O2 → 4-Aminophenol + CO2 + H2O + NAD+  (cytosol)
   Genes: SEEN486_RS14790

7. Acylamide aminohydrolase, EC 3.5.1.4
   Benzamide + H2O → benzoate + Ammonium  (cytosol)
   Genes: SEEN486_RS10985

8. Dihydrophloroglucinol hydrolase
   Dihydrophloroglucinol + H2O ⇌ 3-Hydroxy-5-oxohexanoate + H+  (cytosol)
   Genes: SEEN486_RS19580

9. Mandelonitrile benzaldehyde-lyase
   Benzaldehyde cyanohydrin ⇌ Benzaldehyde + hydrogen cyanide  (cytosol)
   Genes: WP_001186147.1

Subsystem: Aminobenzoate degradation